Alcanivorax-pacificus (paromita98/RECONSTRUCTION-OF-GENOME-SCALE-METABOLIC-MODEL): dZTP biosynthesis
Organism: Isoalcanivorax pacificus
31 reactions and 4 genes.

- H2O + NAD => 2 H+ + AMP + Nicotinamide ribonucleotide in the cytosol. NAD+ phosphohydrolase (EC 3.6.1.23, 3.6.1.9, 3.6.1.19), encoded by NZ_CP004387_1_87064_86627.
- ATP + 2'-Deoxy-5-hydroxymethylcytidine-5'-diphosphate <=> ADP + 2'-Deoxy-5-hydroxymethylcytidine-5'-triphosphate in the cytosol. ATP:2'-deoxy-5-hydroxymethylcytidine-5'-diphosphate phosphotransferase (EC 2.7.4.6), encoded by NZ_CP004387_1_794327_794755.
- ATP + UDP <=> ADP + UTP in the cytosol. ATP:UDP phosphotransferase (EC 2.7.4.6), encoded by NZ_CP004387_1_794327_794755.
- H2O + UTP => PPi + 2 H+ + UMP in the cytosol. Uridine triphosphate pyrophosphohydrolase (EC 3.6.1.23, 3.6.1.9, 3.6.1.19), encoded by NZ_CP004387_1_87064_86627.
- H2O + FAD => 2 H+ + AMP + FMN in the cytosol. FAD nucleotidohydrolase (EC 3.6.1.23, 3.6.1.9, 3.6.1.19), encoded by NZ_CP004387_1_87064_86627.
- H2O + UDP-glucose => 2 H+ + UMP + Glucose-1-phosphate in the cytosol. UDP-glucose glucophosphohydrolase (EC 3.6.1.23, 3.6.1.9, 3.6.1.19), encoded by NZ_CP004387_1_87064_86627.
- ATP + GDP <=> ADP + GTP in the cytosol. ATP:GDP phosphotransferase (EC 2.7.4.6), encoded by NZ_CP004387_1_794327_794755.
- ATP + NDP <=> ADP + NTP in the cytosol. ATP:nucleoside-diphosphate phosphotransferase (EC 2.7.4.6), encoded by NZ_CP004387_1_794327_794755.
- H2O + GTP => PPi + 2 H+ + GMP in the cytosol. GTP diphosphohydrolase (diphosphate-forming) (EC 3.6.1.23, 3.6.1.9, 3.6.1.19), encoded by NZ_CP004387_1_87064_86627.
- H+ + ATP + GMP <=> ADP + GDP in the cytosol. ATP:GMP phosphotransferase (EC 2.7.4.8), encoded by NZ_CP004387_1_64233_63628.
- H2O + 3-phosphoadenylylsulfate => 2 H+ + Adenosine 3-5-bisphosphate + Sulfate in the cytosol. 3'-phosphoadenylyl-sulfate sulfohydrolase (EC 3.6.1.23, 3.6.1.9, 3.6.1.19), encoded by NZ_CP004387_1_87064_86627.
- ATP + CDP <=> ADP + CTP in the cytosol. ATP:CDP phosphotransferase (EC 2.7.4.6), encoded by NZ_CP004387_1_794327_794755.
- ATP + IDP <=> ADP + ITP in the cytosol. ATP:IDP phosphotransferase (EC 2.7.4.6), encoded by NZ_CP004387_1_794327_794755.
- H2O + ITP => PPi + 2 H+ + IMP in the cytosol. Inosine 5'-triphosphate pyrophosphohydrolase (EC 3.6.1.23, 3.6.1.9, 3.6.1.19), encoded by NZ_CP004387_1_87064_86627.
- Adenylosuccinate <=> AMP + Fumarate in the cytosol. N6-(1,2-dicarboxyethyl)AMP AMP-lyase (fumarate-forming) (EC 4.3.2.2), encoded by NZ_CP004387_1_1985497_1984142.
- SAICAR <=> H+ + Fumarate + AICAR in the cytosol. 1-(5'-Phosphoribosyl)-5-amino-4-(N-succinocarboxamide)-imidazole AMP-lyase (EC 4.3.2.2), encoded by NZ_CP004387_1_1985497_1984142.
- ATP + dADP <=> ADP + dATP in the cytosol. ATP:dADP phosphotransferase (EC 2.7.4.6), encoded by NZ_CP004387_1_794327_794755.
- ATP + dTDP <=> ADP + TTP in the cytosol. ATP:dTDP phosphotransferase (EC 2.7.4.6), encoded by NZ_CP004387_1_794327_794755.
- ATP + dCDP <=> ADP + dCTP in the cytosol. ATP:dCDP phosphotransferase (EC 2.7.4.6), encoded by NZ_CP004387_1_794327_794755.
- ATP + dUDP <=> ADP + dUTP in the cytosol. ATP:dUDP phosphotransferase (EC 2.7.4.6), encoded by NZ_CP004387_1_794327_794755.
- H2O + dUTP => PPi + 2 H+ + dUMP in the cytosol. dUTP nucleotidohydrolase (EC 3.6.1.23, 3.6.1.9, 3.6.1.19), encoded by NZ_CP004387_1_87064_86627.
- H2O + XTP => PPi + 2 H+ + XMP in the cytosol. XTP pyrophosphohydrolase (EC 3.6.1.23, 3.6.1.9, 3.6.1.19), encoded by NZ_CP004387_1_87064_86627.
- H2O + Deamido-NAD => 2 H+ + AMP + Nicotinate ribonucleotide in the cytosol. Deamino-NAD+ nucleotidohydrolase (EC 3.6.1.23, 3.6.1.9, 3.6.1.19), encoded by NZ_CP004387_1_87064_86627.
- H2O + Dephospho-CoA => 2 H+ + AMP + Phosphopantetheine in the cytosol. Dephospho-CoA nucleotidohydrolase (EC 3.6.1.23, 3.6.1.9, 3.6.1.19), encoded by NZ_CP004387_1_87064_86627.
- ATP + dIDP <=> ADP + dITP in the cytosol. ATP:dIDP phosphotransferase (EC 2.7.4.6), encoded by NZ_CP004387_1_794327_794755.
- H2O + dITP => PPi + 2 H+ + dIMP in the cytosol. 2'-Deoxyinosine-5'-triphosphate pyrophosphohydrolase (EC 3.6.1.23, 3.6.1.9, 3.6.1.19), encoded by NZ_CP004387_1_87064_86627.
- H2O + Dinucleotide => 2 Mononucleotide in the cytosol. Dinucleotide nucleotidohydrolase (EC 3.6.1.23, 3.6.1.9, 3.6.1.19), encoded by NZ_CP004387_1_87064_86627.
- H2O + 6-Thioinosine-5'-triphosphate => PPi + H+ + 6-Thioinosine 5'-monophosphate in the cytosol. inosine triphosphate pyrophosphatase (EC 3.6.1.23, 3.6.1.9, 3.6.1.19), encoded by NZ_CP004387_1_87064_86627.
- H2O + dGTP => PPi + 2 H+ + dGMP in the cytosol. 2'-Deoxyguanosine 5'-triphosphate diphosphohydrolase (EC 3.6.1.23, 3.6.1.9, 3.6.1.19), encoded by NZ_CP004387_1_87064_86627.
- H+ + ATP + dGMP <=> ADP + dGDP in the cytosol. ATP:(d)GMP phosphotransferase (EC 2.7.4.8), encoded by NZ_CP004387_1_64233_63628.
- ATP + dGDP <=> ADP + dGTP in the cytosol. ATP:dGDP phosphotransferase (EC 2.7.4.6), encoded by NZ_CP004387_1_794327_794755.

Genes: NZ_CP004387_1_87064_86627, NZ_CP004387_1_794327_794755, NZ_CP004387_1_64233_63628, NZ_CP004387_1_1985497_1984142